Folate biosynthesis in Enterococcus faecium NRRL B-2354
Subsystem of Path2Models BMID000000142790, a genome-scale metabolic model of Enterococcus faecium NRRL B-2354. It holds 9 reactions and 3 genes.
The model assigns no subsystems; reactions are grouped by the KEGG pathway of their KEGG reaction, so a group may be only a fragment of its pathway. Arrows are two-way because the pipeline did not curate directions.

1. dihydrofolate:NAD+ oxidoreductase (MNXR14999_i), EC 1.5.1.3
   H(+) + NADH(2-) + folate <-> dihydrofolate(2-) + NAD(+)  (intracellular)
   Genes: M7W_1160 or M7W_1629

2. 5,6,7,8-tetrahydrofolate:NAD+ oxidoreductase (MNXR14705_i), EC 1.5.1.3
   H(+) + NADH(2-) + dihydrofolate(2-) <-> (6S)-5,6,7,8-tetrahydrofolate + NAD(+)  (intracellular)
   Genes: M7W_1160 or M7W_1629

3. 5,6,7,8-tetrahydrofolate:NAD+ oxidoreductase (MNXR14706_i), EC 1.5.1.3
   2 H(+) + 2 NADH(2-) + folate <-> (6S)-5,6,7,8-tetrahydrofolate + 2 NAD(+)  (intracellular)
   Genes: M7W_1160 or M7W_1629

4. 5,6,7,8-tetrahydrofolate:NADP+ oxidoreductase (MNXR1561_i), EC 1.5.1.3
   H(+) + dihydrofolate(2-) + NADPH <-> NADP(+) + (6S)-5,6,7,8-tetrahydrofolate  (intracellular)
   Genes: M7W_1160 or M7W_1629

5. dihydrofolate:NADP+ oxidoreductase (MNXR2269_i), EC 1.5.1.3
   H(+) + NADPH + folate <-> dihydrofolate(2-) + NADP(+)  (intracellular)
   Genes: M7W_1160 or M7W_1629

6. 7,8-dihydropteroate:L-glutamate ligase (ADP-forming) (MNXR32670_i), EC 6.3.2.12, 6.3.2.17
   H(+) + dihydrofolate(2-) + ADP + phosphate <-> ATP + L-glutamate + 7,8-dihydropteroate  (intracellular)
   Genes: M7W_2194

7. Tetrahydrofolyl-[Glu](n):L-glutamate gamma-ligase (ADP-forming) (MNXR36005_i), EC 6.3.2.17
   Tetrahydrofolyl-[Glu](n) + ATP + L-glutamate <-> Tetrahydrofolyl-[Glu](n) + ADP + phosphate  (intracellular)
   Genes: M7W_2194

8. Tetrahydrofolate:L-glutamate gamma-ligase (ADP-forming) (MNXR55940_i), EC 6.3.2.17
   ATP + (6S)-5,6,7,8-tetrahydrofolate + L-glutamate <-> a tetrahydrofolate-glutamate + ADP + phosphate  (intracellular)
   Genes: M7W_2194

9. 5,6,7,8-tetrahydrofolate:NADP+ oxidoreductase (MNXR14707_i), EC 1.5.1.3
   2 H(+) + 2 NADPH + folate <-> 2 NADP(+) + (6S)-5,6,7,8-tetrahydrofolate  (intracellular)
   Genes: M7W_1160 or M7W_1629